UMP biosynthesis II in Stanieria cyanosphaera
Subsystem of Stanieria-Cyanosphaera (paromita98/RECONSTRUCTION-OF-GENOME-SCALE-METABOLIC-MODEL), a genome-scale metabolic model of Stanieria cyanosphaera. It holds 8 reactions and 5 genes.

1. hydrogen-carbonate:L-glutamine amido-ligase (ADP-forming, carbamate-phosphorylating), EC 6.3.5.5, 2.7.2.9
   H2O + 2 ATP + L-Glutamine + H2CO3 -> Phosphate + 2 H+ + 2 ADP + L-Glutamate + Carbamoylphosphate  (cytosol)
   Genes: NC_019748_1_2553218_2556469 and NC_019748_1_364422_365519

2. Carbamoyl-phosphate:L-aspartate carbamoyltransferase, EC 2.1.3.2
   Carbamoylphosphate + L-Aspartate <-> Phosphate + H+ + N-Carbamoyl-L-aspartate  (cytosol)

3. (S)-Dihydroorotate amidohydrolase, EC 3.5.2.3
   H2O + S-Dihydroorotate <-> H+ + N-Carbamoyl-L-aspartate  (cytosol)
   Genes: NC_019748_1_4794944_4793925

4. rxn07456, EC 6.3.5.5, 2.7.2.9
   NH3 + 2 ATP + H2CO3 -> Phosphate + 2 H+ + 2 ADP + Carbamoylphosphate  (cytosol)
   Genes: NC_019748_1_2553218_2556469 and NC_019748_1_364422_365519

5. (S)-dihydroorotate:quinone oxidoreductase, EC 1.3.5.2
   S-Dihydroorotate + Ubiquinone-8 -> Orotate + Ubiquinol-8  (cytosol)
   Genes: NC_019748_1_1530365_1531327

6. Orotidine-5'-phosphate:diphosphate phospho-alpha-D-ribosyl-transferase, EC 2.4.2.10
   PRPP + Orotate -> PPi + H+ + Orotidylic acid  (cytosol)

7. orotidine-5'-phosphate carboxy-lyase (UMP-forming), EC 4.1.1.23
   H+ + Orotidylic acid -> CO2 + UMP  (cytosol)
   Genes: NC_019748_1_3887935_3888612

8. 5-fluorouridine monophosphate:diphosphate phospho-alpha-D-ribosyl-transferase, EC 2.4.2.10
   PRPP + 5-FU -> PPi + 5-Fluorouridine monophosphate  (cytosol)